Glutathione metabolism in Chlamydomonas reinhardtii
Subsystem of iCre1355_auto (FarukEfe/McMasterU-iGEM-2025-Modelling), a genome-scale metabolic model of Chlamydomonas reinhardtii. It holds 10 reactions and 12 genes.

1. glutamate---cysteine ligase (GCL), EC 6.3.2.2
   ATP + L-Glutamate + L-Cysteine -> ADP + Phosphate + gamma-L-Glutamyl-L-cysteine + H+  (chloroplast)
   Genes: Cre02.g077100.t1.2

2. glutathione synthase (GTHS), EC 6.3.2.3
   ATP + gamma-L-Glutamyl-L-cysteine + Glycine -> ADP + Phosphate + Reduced glutathione + 2 H+  (chloroplast)
   Genes: Cre17.g708800.t1.1

3. AMP,sulfite:glutathione-disulfide oxidoreductase (adenosine-5'-phosphosulfate-forming), chloroplast (GTHAMPORh), EC 1.8.4.9
   AMP + HSO3- + Oxidized glutathione + H+ <-> Adenosine 5'-phosphosulfate + 2 Reduced glutathione  (chloroplast)
   Genes: Cre12.g517150.t1.1

4. glutathione:protein-disulfide oxidoreductase (GTHPDSOR), EC 1.8.4.2
   Protein dithiol + Oxidized glutathione <-> Protein disulfide + 2 Reduced glutathione  (chloroplast)
   Genes: Cre06.g272150.t1.2

5. AMP,sulfite:glutathione-disulfide oxidoreductase (adenosine-5'-phosphosulfate-forming), mitochondria (GTHAMPORm), EC 1.8.4.9
   AMP + HSO3- + Oxidized glutathione + H+ <-> Adenosine 5'-phosphosulfate + 2 Reduced glutathione  (mitochondria)
   Genes: Cre12.g517150.t1.1

6. 5-oxo-L-proline amidohydrolase (ATP-hydrolysing) (OPAH), EC 3.5.2.9
   5-Oxoproline + 2 H2O + ATP -> H+ + L-Glutamate + Phosphate + ADP  (cytosol)
   Genes: Cre07.g325748.t1.1

7. AMP,sulfite:glutathione-disulfide oxidoreductase (adenosine-5'-phosphosulfate-forming), cytosol (GTHAMPOR), EC 1.8.4.9
   AMP + HSO3- + Oxidized glutathione + H+ <-> Adenosine 5'-phosphosulfate + 2 Reduced glutathione  (cytosol)
   Genes: Cre12.g517150.t1.1

8. glutathione:hydrogen-peroxide oxidoreductase (GTHP)
   Hydrogen peroxide + 2 Reduced glutathione -> Oxidized glutathione + 2 H2O  (cytosol)
   Genes: Cre03.g197750.t1.2 or Cre10.g458450.t1.1 or Cre02.g078300.t1.1

9. glutathione gamma-glutamylaminopeptidase (GGGAP)
   Reduced glutathione + H2O -> L-Cysteinylglycine + L-Glutamate  (cytosol)
   Genes: Cre17.g698650.t1.1

10. L-cysteinylglycine dipeptidase (CGDP)
   L-Cysteinylglycine + H2O + H+ -> L-Cysteine + Glycine  (cytosol)
   Genes: Cre01.g007700.t1.1 or Cre04.g213250.t1.2 or Cre17.g736650.t1.2

Genes: Cre02.g077100.t1.2, Cre17.g708800.t1.1, Cre12.g517150.t1.1, Cre06.g272150.t1.2, Cre03.g197750.t1.2, Cre10.g458450.t1.1, Cre02.g078300.t1.1, Cre07.g325748.t1.1, Cre17.g698650.t1.1, Cre01.g007700.t1.1, Cre04.g213250.t1.2, Cre17.g736650.t1.2